One subsystem of Path2Models BMID000000140575, a genome-scale metabolic model of Cryptobacterium curtum (strain ATCC 700683 / DSM 15641 / 12-3): 25 reactions and 48 genes.
The model assigns no subsystems; reactions are grouped by the KEGG pathway of their KEGG reaction, so a group may be only a fragment of its pathway. Arrows are two-way because the pipeline did not curate directions.

1. selenophosphate:L-seryl-tRNASec selenium transferase, EC 2.9.1.1
   H(+) + phosphate + L-selenocysteinyl-tRNA(Sec) ⇌ selenophosphate + L-seryl-tRNA(Sec)  (intracellular)
   Genes: Ccur_11390 or MetaCyc_GH4Z_1142_MONOMER

2. L-serine:tRNASec ligase (AMP-forming), EC 6.1.1.11
   H(+) + ATP + L-serine + tRNA(Sec) ⇌ diphosphate(3-) + AMP + L-seryl-tRNA(Sec)  (intracellular)
   Genes: Ccur_03450 or MetaCyc_GH4Z_347_MONOMER

3. L-glutamate:tRNA(Glu) ligase (AMP-forming), EC 6.1.1.17, 6.1.1.24
   ATP + L-glutamate + tRNA(Glu) ⇌ diphosphate(3-) + AMP + L-glutamyl-tRNA(Glu)  (intracellular)
   Genes: Ccur_07310 or Ccur_08460 or MetaCyc_GH4Z_848_MONOMER

4. Glu-tRNA(Gln):L-glutamine amido-ligase(ADP-forming), EC 6.3.5.7
   H2O + ATP + L-glutamine zwitterion + L-glutamyl-tRNA(Glu) ⇌ 2 H(+) + ADP + L-glutamate + Gln-tRNA(Gln) + phosphate  (intracellular)
   Genes: Ccur_11890 or Ccur_11900 or Ccur_11910

5. L-Glutamine:tRNA(Gln) ligase (AMP-forming), EC 6.1.1.18
   H(+) + diphosphate(3-) + AMP + Gln-tRNA(Gln) ⇌ ATP + L-glutamine zwitterion + tRNA(Gln)  (intracellular)

6. Asp-tRNA(Asn):L-glutamine amido-ligase (ADP-forming), EC 6.3.5.6
   H2O + ATP + L-glutamine zwitterion + L-aspartyl-tRNA(Asn) ⇌ 2 H(+) + ADP + L-glutamate + Asn-tRNA(Asn) + phosphate  (intracellular)
   Genes: Ccur_11890 or Ccur_11900 or Ccur_11910

7. L-Asparagine:tRNA(Asn) ligase (AMP-forming), EC 6.1.1.22
   H(+) + diphosphate(3-) + AMP + Asn-tRNA(Asn) ⇌ L-asparagine zwitterion + ATP + tRNA(Asn)  (intracellular)

8. L-Isoleucine:tRNA(Ile) ligase (AMP-forming), EC 6.1.1.5
   H(+) + diphosphate(3-) + AMP + L-isoleucyl-tRNA(Ile) ⇌ L-isoleucine zwitterion + ATP + tRNA(Ile)  (intracellular)
   Genes: Ccur_06340 or MetaCyc_GH4Z_636_MONOMER

9. L-Histidine:tRNA(His) ligase (AMP-forming), EC 6.1.1.21
   H(+) + diphosphate(3-) + AMP + L-histidyl-tRNA(His) ⇌ L-histidine zwitterion + ATP + tRNA(His)  (intracellular)
   Genes: Ccur_04430 or MetaCyc_GH4Z_445_MONOMER

10. L-Phenylalanine:tRNA(Ala) ligase (AMP-forming), EC 6.1.1.20
   H(+) + diphosphate(3-) + AMP + L-phenylalanyl-tRNA(Phe) ⇌ ATP + tRNA(Phe) + L-phenylalanine  (intracellular)
   Genes: Ccur_11820 or Ccur_11830 or MetaCyc_GH4Z_1185_MONOMER or MetaCyc_GH4Z_1186_MONOMER

11. L-Arginine:tRNA(Arg) ligase (AMP-forming), EC 6.1.1.19
   2 H(+) + diphosphate(3-) + AMP + Arg-tRNA(Arg) ⇌ ATP + L-argininium(1+) + tRNA(Arg)  (intracellular)
   Genes: Ccur_06570 or MetaCyc_GH4Z_659_MONOMER

12. L-Cysteine:tRNA(Cys) ligase (AMP-forming), EC 6.1.1.16
   H(+) + ATP + L-cysteine zwitterion + tRNA(Cys) ⇌ diphosphate(3-) + AMP + L-cysteinyl-tRNA(Cys)  (intracellular)
   Genes: Ccur_13190 or MetaCyc_GH4Z_1320_MONOMER

13. glycine:tRNA(Gly) ligase (AMP-forming), EC 6.1.1.14
   H(+) + diphosphate(3-) + AMP + glycyl-tRNA(Gly) ⇌ glycine + ATP + tRNA(Gly)  (intracellular)
   Genes: Ccur_00360 or Ccur_00370 or MetaCyc_GH4Z_37_MONOMER

14. L-Aspartate:tRNA(Asp) ligase (AMP-forming), EC 6.1.1.12, 6.1.1.23
   ATP + L-aspartate(1-) + tRNA(Asp) ⇌ diphosphate(3-) + AMP + L-aspartyl-tRNA(Asn)  (intracellular)
   Genes: Ccur_04440 or MetaCyc_GH4Z_446_MONOMER

15. L-Serine:tRNA(Ser) ligase (AMP-forming), EC 6.1.1.11
   H(+) + diphosphate(3-) + AMP + L-seryl-tRNA(Ser) ⇌ ATP + L-serine + tRNA(Ser)  (intracellular)
   Genes: Ccur_03450 or MetaCyc_GH4Z_347_MONOMER

16. L-Methionine:tRNAMet ligase (AMP-forming), EC 6.1.1.10
   H(+) + diphosphate(3-) + AMP + Met-tRNA(Met) ⇌ ATP + L-methionine zwitterion + tRNA(Met)  (intracellular)
   Genes: Ccur_04890 or Ccur_09280 or MetaCyc_GH4Z_491_MONOMER or MetaCyc_GH4Z_931_MONOMER

17. L-Valine:tRNAVal ligase (AMP-forming), EC 6.1.1.9
   H(+) + diphosphate(3-) + AMP + L-valyl-tRNA(Val) ⇌ L-valine zwitterion + ATP + tRNA(Val)  (intracellular)
   Genes: Ccur_09000 or MetaCyc_GH4Z_903_MONOMER

18. L-Alanine:tRNA(Ala) ligase (AMP-forming), EC 6.1.1.7
   H(+) + diphosphate(3-) + AMP + Ala-tRNA(Ala) ⇌ ATP + L-alanine zwitterion + tRNA(Ala)  (intracellular)
   Genes: Ccur_05100 or MetaCyc_GH4Z_512_MONOMER

19. L-Lysine:tRNALys ligase (AMP-forming), EC 6.1.1.6
   H(+) + ATP + L-lysinium(1+) + MNXM95609 ⇌ diphosphate(3-) + AMP + L-lysyl-tRNA(Lys)  (intracellular)
   Genes: Ccur_13230 or MetaCyc_GH4Z_1324_MONOMER

20. L-Leucine:tRNA(Leu) ligase (AMP-forming), EC 6.1.1.4
   H(+) + diphosphate(3-) + AMP + Leu-tRNA(Leu) ⇌ L-leucine zwitterion + ATP + tRNA(Leu)  (intracellular)
   Genes: Ccur_01850 or MetaCyc_GH4Z_186_MONOMER

21. L-Threonine:tRNA(Thr) ligase (AMP-forming), EC 6.1.1.3
   H(+) + diphosphate(3-) + AMP + L-threonyl-tRNA(Thr) ⇌ L-threonine zwitterion + ATP + tRNA(Thr)  (intracellular)
   Genes: Ccur_04450 or MetaCyc_GH4Z_447_MONOMER

22. L-Tryptophan -tRNA(Trp) ligase (AMP-forming), EC 6.1.1.2
   H(+) + diphosphate(3-) + AMP + L-tryptophyl-tRNA(Trp) ⇌ ATP + tRNA(Trp) + L-tryptophan zwitterion  (intracellular)
   Genes: Ccur_06790 or MetaCyc_GH4Z_681_MONOMER

23. L-Tyrosine:tRNA(Tyr) ligase (AMP-forming), EC 6.1.1.1
   H(+) + diphosphate(3-) + AMP + L-tyrosyl-tRNA(Tyr) ⇌ ATP + L-tyrosine zwitterion + tRNA(Tyr)  (intracellular)
   Genes: Ccur_02330 or MetaCyc_GH4Z_234_MONOMER

24. L-proline:tRNA(Pro) ligase (AMP-forming), EC 6.1.1.15
   H(+) + diphosphate(3-) + AMP + L-prolyl-tRNA(Pro) ⇌ L-proline + ATP + tRNA(Pro)  (intracellular)
   Genes: Ccur_10860 or MetaCyc_GH4Z_1089_MONOMER

25. 10-Formyltetrahydrofolate:L-methionyl-tRNA N-formyltransferase, EC 2.1.2.9
   (6S)-5,6,7,8-tetrahydrofolate + N-formylmethionyl-tRNA(fMet) ⇌ 10-formyltetrahydrofolate(2-) + Met-tRNA(Met)  (intracellular)
   Genes: Ccur_07970

Genes: Ccur_11390, MetaCyc_GH4Z_1142_MONOMER, Ccur_07970, Ccur_07310, Ccur_08460, MetaCyc_GH4Z_848_MONOMER, Ccur_06340, MetaCyc_GH4Z_636_MONOMER, Ccur_04430, MetaCyc_GH4Z_445_MONOMER, Ccur_11820, Ccur_11830, MetaCyc_GH4Z_1185_MONOMER, MetaCyc_GH4Z_1186_MONOMER, Ccur_06570, MetaCyc_GH4Z_659_MONOMER, Ccur_13190, MetaCyc_GH4Z_1320_MONOMER, Ccur_00360, Ccur_00370, MetaCyc_GH4Z_37_MONOMER, Ccur_04440, MetaCyc_GH4Z_446_MONOMER, Ccur_03450, MetaCyc_GH4Z_347_MONOMER, Ccur_04890, Ccur_09280, MetaCyc_GH4Z_491_MONOMER, MetaCyc_GH4Z_931_MONOMER, Ccur_09000, MetaCyc_GH4Z_903_MONOMER, Ccur_05100, MetaCyc_GH4Z_512_MONOMER, Ccur_13230, MetaCyc_GH4Z_1324_MONOMER, Ccur_01850, MetaCyc_GH4Z_186_MONOMER, Ccur_04450, MetaCyc_GH4Z_447_MONOMER, Ccur_06790, MetaCyc_GH4Z_681_MONOMER, Ccur_02330, MetaCyc_GH4Z_234_MONOMER, Ccur_10860, MetaCyc_GH4Z_1089_MONOMER, Ccur_11890, Ccur_11900, Ccur_11910

Subsystem: Aminoacyl-tRNA biosynthesis